Terpenoid backbone biosynthesis in an organism or community that the file does not name
Subsystem of SRR9274770.asm1 (Gibbons-Lab/2021_microbiome_course_data), a genome-scale metabolic model of an organism or community that the file does not name. It holds 4 reactions and 3 genes.
The model file names no subsystems; reactions are grouped by the subsystem or pathway that their identifiers have in BiGG, VMH, KEGG or MetaCyc, so a group may be only a fragment of its pathway.

1. Geranylgeranyltranstransferase (GGTT), EC 2.5.1.81
   Geranylgeranyl diphosphate + Isopentenyl diphosphate => All trans Pentaprenyl diphosphate + Diphosphate  (cytosol)
   Genes: k79_129_44 or k79_35_81
   Rhea 25694, 25695; KEGG R07475; MetaNetX MNXR100137

2. Trans pentaprenyltranstransferase (PPTT), EC 2.5.1.-
   Isopentenyl diphosphate + All trans Pentaprenyl diphosphate => All trans Hexaprenyl diphosphate + Diphosphate  (cytosol)
   Genes: k79_129_44
   Rhea 22632, 22633; KEGG R05613; MetaNetX MNXR103150

3. MECDPDH4E
   2-C-methyl-D-erythritol 2,4-cyclodiphosphate + Reduced ferredoxin + H+ <=> Oxidized ferredoxin + 1-hydroxy-2-methyl-2-(E)-butenyl 4-diphosphate + H2O  (cytosol)
   Genes: k79_165_23

4. 2C-methyl-D-erythritol 2,4 cyclodiphosphate dehydratase (MECDPDH_syn)
   2-C-methyl-D-erythritol 2,4-cyclodiphosphate + Nicotinamide adenine dinucleotide phosphate - reduced => 1-hydroxy-2-methyl-2-(E)-butenyl 4-diphosphate + H2O + Nicotinamide adenine dinucleotide phosphate  (cytosol)
   Genes: k79_165_23
   MetaNetX MNXR101451

Genes: k79_129_44, k79_35_81, k79_165_23